A KEGG organism pathway
Organism: Candidatus Blochmannia vicinus (nom. nud.) (Prokaryotes > Bacteria > Enterobacteria > Blochmanniella) (part 2 of 4)
The steps and any description are KEGG's general ones. This genome's genes are matched to them by orthology.

Reaction sequence 12:
2) [Dihydrolipoyllysine-residue succinyltransferase] S-succinyldihydrolipoyllysine => Succinyl-CoA + Enzyme N6-(dihydrolipoyl)lysine. Succinyl-CoA + Enzyme N6-(dihydrolipoyl)lysine <=> CoA + [Dihydrolipoyllysine-residue succinyltransferase] S-succinyldihydrolipoyllysine (R02570, EC 2.3.1.61). Catalysed by 2-oxoglutarate dehydrogenase E2 component (dihydrolipoamide succinyltransferase): odhB (M9408_03280).
3) Enzyme N6-(dihydrolipoyl)lysine <=> Enzyme N6-(lipoyl)lysine. Enzyme N6-(dihydrolipoyl)lysine + NAD+ <=> Enzyme N6-(lipoyl)lysine + NADH + H+ (R07618, EC 1.8.1.4). Catalysed by dihydrolipoyl dehydrogenase: lpdA (M9408_02345).
4) Succinyl-CoA <=> Succinate. ATP + Succinate + CoA <=> ADP + Orthophosphate + Succinyl-CoA (R00405, EC 6.2.1.5). Catalysed by succinyl-CoA synthetase alpha subunit: sucD (M9408_03290); succinyl-CoA synthetase beta subunit: sucC (M9408_03285).
5) Succinate <=> Fumarate. Quinone + Succinate <=> Hydroquinone + Fumarate (R02164, EC 1.3.5.1). Catalysed by succinate dehydrogenase flavoprotein subunit: sdhA (M9408_03265); succinate dehydrogenase iron-sulfur subunit: M9408_03270; succinate dehydrogenase cytochrome b subunit: sdhC (M9408_03255); succinate dehydrogenase membrane anchor subunit: sdhD (M9408_03260).
6) Fumarate <=> (S)-Malate. (S)-Malate <=> Fumarate + H2O (R01082, EC 4.2.1.2). Catalysed by fumarate hydratase, class II: fumC (M9408_00195).
7) (S)-Malate <=> Oxaloacetate. (S)-Malate + Quinone <=> Oxaloacetate + Hydroquinone (R00361, EC 1.1.5.4). Catalysed by malate dehydrogenase (quinone): mqo (M9408_01010).

Reaction sequence 13:
1) beta-D-Glucose 6-phosphate <=> D-Glucono-1,5-lactone 6-phosphate. beta-D-Glucose 6-phosphate + NADP+ <=> D-Glucono-1,5-lactone 6-phosphate + NADPH + H+ (R02736, EC 1.1.1.363, 1.1.1.49). Catalysed by glucose-6-phosphate 1-dehydrogenase: zwf (M9408_00595). Alternatively: beta-D-Glucose 6-phosphate + NAD+ <=> D-Glucono-1,5-lactone 6-phosphate + NADH + H+ (R10907, EC 1.1.1.363). Catalysed by glucose-6-phosphate 1-dehydrogenase: zwf.
2) D-Glucono-1,5-lactone 6-phosphate <=> 6-Phospho-D-gluconate. D-Glucono-1,5-lactone 6-phosphate + H2O <=> 6-Phospho-D-gluconate (R02035, EC 3.1.1.31). Catalysed by 6-phosphogluconolactonase: pgl (M9408_00030).
3) 6-Phospho-D-gluconate <=> D-Ribulose 5-phosphate. 6-Phospho-D-gluconate + NADP+ <=> D-Ribulose 5-phosphate + CO2 + NADPH + H+ (R01528, EC 1.1.1.44). Catalysed by 6-phosphogluconate dehydrogenase: gnd (M9408_00700). Alternatively: 6-Phospho-D-gluconate + NAD+ <=> D-Ribulose 5-phosphate + CO2 + NADH + H+ (R10221, EC 1.1.1.343). Catalysed by 6-phosphogluconate dehydrogenase: gnd.

Reaction sequence 14:
1) Pantothenate <=> D-4'-Phosphopantothenate. ATP + Pantothenate <=> ADP + D-4'-Phosphopantothenate (R03018, EC 2.7.1.33). Catalysed by type I pantothenate kinase: coaA (M9408_02520).
2) D-4'-Phosphopantothenate <=> (R)-4'-Phosphopantothenoyl-L-cysteine. CTP + D-4'-Phosphopantothenate + L-Cysteine <=> CMP + Diphosphate + (R)-4'-Phosphopantothenoyl-L-cysteine (R04231, EC 6.3.2.5). Catalysed by phosphopantothenoylcysteine decarboxylase / phosphopantothenate---cysteine ligase: coaBC (M9408_01455).
3) (R)-4'-Phosphopantothenoyl-L-cysteine <=> Pantetheine 4'-phosphate. (R)-4'-Phosphopantothenoyl-L-cysteine <=> Pantetheine 4'-phosphate + CO2 (R03269, EC 4.1.1.36). Catalysed by phosphopantothenoylcysteine decarboxylase / phosphopantothenate---cysteine ligase: coaBC.
4) Pantetheine 4'-phosphate <=> Dephospho-CoA. ATP + Pantetheine 4'-phosphate <=> Diphosphate + Dephospho-CoA (R03035, EC 2.7.7.3). Catalysed by pantetheine-phosphate adenylyltransferase: coaD (M9408_01440).
5) Dephospho-CoA <=> CoA. ATP + Dephospho-CoA <=> ADP + CoA (R00130, EC 2.7.1.24). Catalysed by dephospho-CoA kinase: coaE (M9408_02325).

Reaction sequence 15:
1) IMP <=> N6-(1,2-Dicarboxyethyl)-AMP. GTP + IMP + L-Aspartate <=> GDP + Orthophosphate + N6-(1,2-Dicarboxyethyl)-AMP (R01135, EC 6.3.4.4). Catalysed by adenylosuccinate synthase: M9408_01985.
2) N6-(1,2-Dicarboxyethyl)-AMP <=> AMP. N6-(1,2-Dicarboxyethyl)-AMP <=> Fumarate + AMP (R01083, EC 4.3.2.2). Catalysed by adenylosuccinate lyase: purB (M9408_00300).
3) AMP <=> ADP. ATP + AMP <=> 2 ADP (R00127, EC 2.7.4.3). Catalysed by adenylate kinase: adk (M9408_03125).
4) ADP <=> ATP. ATP + NDP <=> ADP + Nucleoside triphosphate (R00331, EC 2.7.4.6). Catalysed by nucleoside-diphosphate kinase: ndk.

Reaction sequence 16:
1) Sulfate <=> Adenylyl sulfate. ATP + Sulfate <=> Diphosphate + Adenylyl sulfate (R00529, EC 2.7.7.4). Catalysed by sulfate adenylyltransferase subunit 1: cysN (M9408_02405); sulfate adenylyltransferase subunit 2: cysD (M9408_02400).
2) Adenylyl sulfate <=> 3'-Phosphoadenylyl sulfate. ATP + Adenylyl sulfate <=> ADP + 3'-Phosphoadenylyl sulfate (R00509, EC 2.7.1.25). Catalysed by adenylylsulfate kinase: cysC (M9408_02410).
3) 3'-Phosphoadenylyl sulfate <=> Sulfite. Thioredoxin + 3'-Phosphoadenylyl sulfate <=> Thioredoxin disulfide + Sulfite + Adenosine 3',5'-bisphosphate (R02021, EC 1.8.4.8). Catalysed by phosphoadenosine phosphosulfate reductase: M9408_02390.
4) Sulfite <=> Hydrogen sulfide. Hydrogen sulfide + 3 NADP+ + 3 H2O <=> Sulfite + 3 NADPH + 3 H+ (R00858, EC 1.8.1.2). Catalysed by sulfite reductase (NADPH) flavoprotein alpha-component: cysJ (M9408_02380); sulfite reductase (NADPH) hemoprotein beta-component: cysI (M9408_02385).

Reaction sequence 17:
1) 3-Methyl-2-oxobutanoic acid + Acetyl-CoA <=> alpha-Isopropylmalate. alpha-Isopropylmalate + CoA <=> Acetyl-CoA + 3-Methyl-2-oxobutanoic acid + H2O (R01213, EC 2.3.3.13). Catalysed by 2-isopropylmalate synthase: leuA (M9408_02245).
2) alpha-Isopropylmalate => (2R,3S)-3-Isopropylmalate. alpha-Isopropylmalate <=> 2-Isopropylmaleate + H2O (R03968, EC 4.2.1.33). Catalysed by 3-isopropylmalate/(R)-2-methylmalate dehydratase large subunit: leuC (M9408_02235); 3-isopropylmalate/(R)-2-methylmalate dehydratase small subunit: leuD (M9408_02230). Then: (2R,3S)-3-Isopropylmalate <=> 2-Isopropylmaleate + H2O (R04001, EC 4.2.1.33). Catalysed by 3-isopropylmalate/(R)-2-methylmalate dehydratase large subunit: leuC; 3-isopropylmalate/(R)-2-methylmalate dehydratase small subunit: leuD.
3) (2R,3S)-3-Isopropylmalate <=> 4-Methyl-2-oxopentanoate. (2R,3S)-3-Isopropylmalate + NAD+ <=> (2S)-2-Isopropyl-3-oxosuccinate + NADH + H+ (R04426, EC 1.1.1.85). Catalysed by 3-isopropylmalate dehydrogenase: leuB (M9408_02240). Then: 4-Methyl-2-oxopentanoate + CO2 <=> (2S)-2-Isopropyl-3-oxosuccinate (R01652). Non-enzymatic.

Reaction sequence 18 (genes listed for only part of it):
1) Acetyl-CoA <=> Malonyl-CoA. ATP + Acetyl-CoA + HCO3- <=> ADP + Orthophosphate + Malonyl-CoA (R00742, EC 6.4.1.2). Catalysed by acetyl-CoA carboxylase, biotin carboxylase subunit: accC (M9408_03065); acetyl-CoA carboxylase carboxyl transferase subunit alpha: accA (M9408_03045); acetyl-CoA carboxylase carboxyl transferase subunit beta: accD (M9408_00830); acetyl-CoA carboxylase biotin carboxyl carrier protein: accB (M9408_03070).
2) Malonyl-CoA <=> Malonyl-[acyl-carrier protein]. Malonyl-CoA + Acyl-carrier protein <=> CoA + Malonyl-[acyl-carrier protein] (R01626, EC 2.3.1.39). Catalysed by [acyl-carrier-protein] S-malonyltransferase: fabD (M9408_00360).
3) From the substrate of step 1: Acetyl-CoA <=> Acetyl-[acyl-carrier protein]. Reaction R01624. No gene is listed for this step.
4) Acetyl-[acyl-carrier protein] + Malonyl-[acyl-carrier protein] <=> Acetoacetyl-[acp]. Reaction R04355 (fabB), as in step 1 of reaction sequence 1.
Alternative to steps 3-4: Acetyl-CoA + Malonyl-[acyl-carrier protein] <=> Acetoacetyl-[acp]. Acetyl-CoA + Malonyl-[acyl-carrier protein] <=> Acetoacetyl-[acp] + CoA + CO2 (R10707, EC 2.3.1.180). Catalysed by 3-oxoacyl-[acyl-carrier-protein] synthase III: M9408_00365.

Reaction sequence 19:
1) Phosphatidate <=> CDP-diacylglycerol. CTP + Phosphatidate <=> Diphosphate + CDP-diacylglycerol (R01799, EC 2.7.7.41). Catalysed by phosphatidate cytidylyltransferase: M9408_02995.
2) CDP-diacylglycerol <=> Phosphatidylserine. CDP-diacylglycerol + L-Serine <=> CMP + Phosphatidylserine (R01800, EC 2.7.8.8). Catalysed by CDP-diacylglycerol---serine O-phosphatidyltransferase: pssA (M9408_01125).
3) Phosphatidylserine <=> Phosphatidylethanolamine. Phosphatidylserine <=> Phosphatidylethanolamine + CO2 (R02055, EC 4.1.1.65). Catalysed by phosphatidylserine decarboxylase: asd (M9408_01935).

Reaction sequence 20:
1) L-Serine <=> O-Acetyl-L-serine. L-Serine + Acetyl-CoA <=> O-Acetyl-L-serine + CoA (R00586, EC 2.3.1.30). Catalysed by serine O-acetyltransferase: cysE (M9408_01395).
2) O-Acetyl-L-serine + Hydrogen sulfide <=> L-Cysteine. O-Acetyl-L-serine + Hydrogen sulfide <=> L-Cysteine + Acetate (R00897, EC 2.5.1.47). Catalysed by cysteine synthase: cysK (M9408_00895).

Reaction sequence 21 (genes listed for only part of it):
1) GTP <=> Formamidopyrimidine nucleoside triphosphate. GTP + H2O <=> Formamidopyrimidine nucleoside triphosphate (R00428, EC 3.5.4.16). Catalysed by GTP cyclohydrolase IA: folE (M9408_00710).
2) Formamidopyrimidine nucleoside triphosphate <=> 2,5-Diaminopyrimidine nucleoside triphosphate. Formamidopyrimidine nucleoside triphosphate + H2O <=> 2,5-Diaminopyrimidine nucleoside triphosphate + Formate (R05046, EC 3.5.4.16). Catalysed by GTP cyclohydrolase IA: folE.
3) 2,5-Diaminopyrimidine nucleoside triphosphate <=> 2,5-Diamino-6-(5'-triphosphoryl-3',4'-trihydroxy-2'-oxopentyl)-amino-4-oxopyrimidine (R05048, EC 3.5.4.16). Catalysed by GTP cyclohydrolase IA: folE.
4) 2,5-Diamino-6-(5'-triphosphoryl-3',4'-trihydroxy-2'-oxopentyl)-amino-4-oxopyrimidine <=> 7,8-Dihydroneopterin 3'-triphosphate. 7,8-Dihydroneopterin 3'-triphosphate + H2O <=> 2,5-Diamino-6-(5'-triphosphoryl-3',4'-trihydroxy-2'-oxopentyl)-amino-4-oxopyrimidine (R04639, EC 3.5.4.16). Catalysed by GTP cyclohydrolase IA: folE.
5) 7,8-Dihydroneopterin 3'-triphosphate <=> Dihydroneopterin phosphate. Reaction R04638. No gene is listed for this step.
6) Dihydroneopterin phosphate <=> 7,8-Dihydroneopterin. Reaction R04621. No gene is listed for this step.
7) 7,8-Dihydroneopterin <=> 6-(Hydroxymethyl)-7,8-dihydropterin. 7,8-Dihydroneopterin <=> Glycolaldehyde + 6-(Hydroxymethyl)-7,8-dihydropterin (R03504, EC 4.1.2.25). Catalysed by 7,8-dihydroneopterin aldolase/epimerase/oxygenase: M9408_01870.
8) 6-(Hydroxymethyl)-7,8-dihydropterin <=> 6-Hydroxymethyl-7,8-dihydropterin diphosphate. ATP + 6-(Hydroxymethyl)-7,8-dihydropterin <=> AMP + 6-Hydroxymethyl-7,8-dihydropterin diphosphate (R03503, EC 2.7.6.3). Catalysed by 2-amino-4-hydroxy-6-hydroxymethyldihydropteridine diphosphokinase: folK (M9408_02340).
9) From the product of step 7: 6-(Hydroxymethyl)-7,8-dihydropterin <=> Dihydropteroate. 6-(Hydroxymethyl)-7,8-dihydropterin + 4-Aminobenzoate <=> Dihydropteroate + H2O (R03066, EC 2.5.1.15). Catalysed by dihydropteroate synthase: folP (M9408_02070).
10) From the product of step 8: 6-Hydroxymethyl-7,8-dihydropterin diphosphate <=> Dihydropteroate. 6-Hydroxymethyl-7,8-dihydropterin diphosphate + 4-Aminobenzoate <=> Diphosphate + Dihydropteroate (R03067, EC 2.5.1.15). Catalysed by dihydropteroate synthase: folP.
11) Dihydropteroate <=> Dihydrofolate. ATP + Dihydropteroate + L-Glutamate <=> ADP + Orthophosphate + Dihydrofolate (R02237, EC 6.3.2.12, 6.3.2.17). Catalysed by dihydrofolate synthase / folylpolyglutamate synthase: folC (M9408_00825).
12) Dihydrofolate <=> Tetrahydrofolate. Tetrahydrofolate + NAD+ <=> Dihydrofolate + NADH + H+ (R00936, EC 1.5.1.3). Catalysed by dihydrofolate reductase: M9408_02200. Alternatively: Tetrahydrofolate + NADP+ <=> Dihydrofolate + NADPH + H+ (R00939, EC 1.5.1.3). Catalysed by dihydrofolate reductase: M9408_02200.

Reaction sequence 22 (genes listed for only part of it):
1) beta-D-Glucose 6-phosphate <=> D-Glucono-1,5-lactone 6-phosphate. Reaction R02736 (zwf), as in step 1 of reaction sequence 13. Alternatively: Reaction R10907 (zwf), as in step 1 of reaction sequence 13.
2) D-Glucono-1,5-lactone 6-phosphate <=> 6-Phospho-D-gluconate. Reaction R02035 (pgl), as in step 2 of reaction sequence 13.
3) 6-Phospho-D-gluconate <=> D-Ribulose 5-phosphate. Reaction R01528 (gnd), as in step 3 of reaction sequence 13. Alternatively: Reaction R10221 (gnd), as in step 3 of reaction sequence 13.
4) D-Ribulose 5-phosphate <=> D-Xylulose 5-phosphate (R01529, EC 5.1.3.1). Catalysed by ribulose-phosphate 3-epimerase: rpe (M9408_01220).
5) From the product of step 3: D-Ribulose 5-phosphate <=> D-Ribose 5-phosphate. D-Ribose 5-phosphate <=> D-Ribulose 5-phosphate (R01056, EC 5.3.1.6). Catalysed by ribose 5-phosphate isomerase A: rpiA (M9408_02880).
6) D-Ribose 5-phosphate + D-Xylulose 5-phosphate <=> Sedoheptulose 7-phosphate + D-Glyceraldehyde 3-phosphate. Sedoheptulose 7-phosphate + D-Glyceraldehyde 3-phosphate <=> D-Ribose 5-phosphate + D-Xylulose 5-phosphate (R01641, EC 2.2.1.1). Catalysed by transketolase: tkt (M9408_00930).
7) Sedoheptulose 7-phosphate + D-Glyceraldehyde 3-phosphate <=> D-Erythrose 4-phosphate + D-Fructose 6-phosphate. Reaction R08575. No gene is listed for this step.
8) D-Erythrose 4-phosphate + D-Xylulose 5-phosphate <=> D-Fructose 6-phosphate + D-Glyceraldehyde 3-phosphate. D-Fructose 6-phosphate + D-Glyceraldehyde 3-phosphate <=> D-Erythrose 4-phosphate + D-Xylulose 5-phosphate (R01067, EC 2.2.1.1). Catalysed by transketolase: tkt.
9) D-Fructose 6-phosphate <=> alpha-D-Glucose 6-phosphate. alpha-D-Glucose 6-phosphate <=> D-Fructose 6-phosphate (R13199, EC 5.3.1.9). Catalysed by glucose-6-phosphate isomerase: pgi (M9408_01550).
10) alpha-D-Glucose 6-phosphate <=> beta-D-Glucose 6-phosphate (R02739, EC 5.3.1.9). Catalysed by glucose-6-phosphate isomerase: pgi.

Reaction sequence 23:
1) 5-Phospho-alpha-D-ribose 1-diphosphate <=> 1-(5-Phospho-D-ribosyl)-ATP. 1-(5-Phospho-D-ribosyl)-ATP + Diphosphate <=> ATP + 5-Phospho-alpha-D-ribose 1-diphosphate (R01071, EC 2.4.2.17). Catalysed by ATP phosphoribosyltransferase: hisG (M9408_00660).
2) 1-(5-Phospho-D-ribosyl)-ATP <=> Phosphoribosyl-AMP. 1-(5-Phospho-D-ribosyl)-ATP + H2O <=> Phosphoribosyl-AMP + Diphosphate (R04035, EC 3.6.1.31). Catalysed by phosphoribosyl-AMP cyclohydrolase / phosphoribosyl-ATP pyrophosphohydrolase: hisIE (M9408_00695).
3) Phosphoribosyl-AMP <=> 5-(5-Phospho-D-ribosylaminoformimino)-1-(5-phosphoribosyl)-imidazole-4-carboxamide. Phosphoribosyl-AMP + H2O <=> 5-(5-Phospho-D-ribosylaminoformimino)-1-(5-phosphoribosyl)-imidazole-4-carboxamide (R04037, EC 3.5.4.19). Catalysed by phosphoribosyl-AMP cyclohydrolase / phosphoribosyl-ATP pyrophosphohydrolase: hisIE.
4) 5-(5-Phospho-D-ribosylaminoformimino)-1-(5-phosphoribosyl)-imidazole-4-carboxamide <=> N-(5'-Phospho-D-1'-ribulosylformimino)-5-amino-1-(5''-phospho-D-ribosyl)-4-imidazolecarboxamide (R04640, EC 5.3.1.16). Catalysed by phosphoribosylformimino-5-aminoimidazole carboxamide ribotide isomerase: hisA (M9408_00685).
5) N-(5'-Phospho-D-1'-ribulosylformimino)-5-amino-1-(5''-phospho-D-ribosyl)-4-imidazolecarboxamide <=> D-erythro-1-(Imidazol-4-yl)glycerol 3-phosphate. N-(5'-Phospho-D-1'-ribulosylformimino)-5-amino-1-(5''-phospho-D-ribosyl)-4-imidazolecarboxamide + L-Glutamine <=> D-erythro-1-(Imidazol-4-yl)glycerol 3-phosphate + 1-(5'-Phosphoribosyl)-5-amino-4-imidazolecarboxamide + L-Glutamate (R04558, EC 4.3.2.10). Catalysed by imidazole glycerol-phosphate synthase subunit HisF: hisF (M9408_00690).
6) D-erythro-1-(Imidazol-4-yl)glycerol 3-phosphate <=> 3-(Imidazol-4-yl)-2-oxopropyl phosphate. D-erythro-1-(Imidazol-4-yl)glycerol 3-phosphate <=> 3-(Imidazol-4-yl)-2-oxopropyl phosphate + H2O (R03457, EC 4.2.1.19). Catalysed by imidazoleglycerol-phosphate dehydratase / histidinol-phosphatase: hisB (M9408_00675).
7) 3-(Imidazol-4-yl)-2-oxopropyl phosphate <=> L-Histidinol phosphate. L-Histidinol phosphate + 2-Oxoglutarate <=> 3-(Imidazol-4-yl)-2-oxopropyl phosphate + L-Glutamate (R03243, EC 2.6.1.9). Catalysed by histidinol-phosphate aminotransferase: hisC (M9408_00670).
8) L-Histidinol phosphate <=> L-Histidinol. L-Histidinol phosphate + H2O <=> L-Histidinol + Orthophosphate (R03013, EC 3.1.3.15). Catalysed by imidazoleglycerol-phosphate dehydratase / histidinol-phosphatase: hisB.
9) L-Histidinol <=> L-Histidinal. L-Histidinol + NAD+ <=> L-Histidinal + NADH + H+ (R03012, EC 1.1.1.23). Catalysed by histidinol dehydrogenase: hisD (M9408_00665).
10) L-Histidinal <=> L-Histidine. L-Histidinal + H2O + NAD+ <=> L-Histidine + NADH + H+ (R01163, EC 1.1.1.23). Catalysed by histidinol dehydrogenase: hisD.

Reaction sequence 24 (genes listed for only part of it):
1) UDP-N-acetyl-alpha-D-glucosamine <=> UDP-3-O-(3-hydroxytetradecanoyl)-N-acetylglucosamine. (3R)-3-Hydroxytetradecanoyl-[acyl-carrier protein] + UDP-N-acetyl-alpha-D-glucosamine <=> Acyl-carrier protein + UDP-3-O-(3-hydroxytetradecanoyl)-N-acetylglucosamine (R04567, EC 2.3.1.129). Catalysed by UDP-N-acetylglucosamine acyltransferase: lpxA (M9408_03025).
2) UDP-3-O-(3-hydroxytetradecanoyl)-N-acetylglucosamine <=> UDP-3-O-(3-hydroxytetradecanoyl)-D-glucosamine. UDP-3-O-(3-hydroxytetradecanoyl)-N-acetylglucosamine + H2O <=> UDP-3-O-(3-hydroxytetradecanoyl)-D-glucosamine + Acetate (R04587, EC 3.5.1.108). Catalysed by UDP-3-O-[3-hydroxymyristoyl] N-acetylglucosamine deacetylase: lpxC (M9408_02315).
3) UDP-3-O-(3-hydroxytetradecanoyl)-D-glucosamine <=> UDP-2,3-bis(3-hydroxytetradecanoyl)glucosamine. UDP-3-O-(3-hydroxytetradecanoyl)-D-glucosamine + (3R)-3-Hydroxytetradecanoyl-[acyl-carrier protein] <=> UDP-2,3-bis(3-hydroxytetradecanoyl)glucosamine + Acyl-carrier protein (R04550, EC 2.3.1.191). Catalysed by UDP-3-O-[3-hydroxymyristoyl] glucosamine N-acyltransferase: lpxD (M9408_03015).
4) UDP-2,3-bis(3-hydroxytetradecanoyl)glucosamine <=> Lipid X. UDP-2,3-bis(3-hydroxytetradecanoyl)glucosamine + H2O <=> UMP + Lipid X (R04549, EC 3.6.1.54). Catalysed by UDP-2,3-diacylglucosamine hydrolase: M9408_03130.
5) UDP-2,3-bis(3-hydroxytetradecanoyl)glucosamine + Lipid X <=> Lipid A disaccharide. UDP-2,3-bis(3-hydroxytetradecanoyl)glucosamine + Lipid X <=> UDP + Lipid A disaccharide (R04606, EC 2.4.1.182). Catalysed by lipid-A-disaccharide synthase: lpxB (M9408_03030).
6) Lipid A disaccharide <=> 2,3,2'3'-Tetrakis(3-hydroxytetradecanoyl)-D-glucosaminyl-1,6-beta-D-glucosamine 1,4'-bisphosphate. ATP + Lipid A disaccharide <=> ADP + 2,3,2'3'-Tetrakis(3-hydroxytetradecanoyl)-D-glucosaminyl-1,6-beta-D-glucosamine 1,4'-bisphosphate (R04657, EC 2.7.1.130). Catalysed by tetraacyldisaccharide 4'-kinase: lpxK (M9408_00220).
7) 2,3,2'3'-Tetrakis(3-hydroxytetradecanoyl)-D-glucosaminyl-1,6-beta-D-glucosamine 1,4'-bisphosphate <=> 3-Deoxy-D-manno-octulosonyl-lipid IV(A). 2,3,2'3'-Tetrakis(3-hydroxytetradecanoyl)-D-glucosaminyl-1,6-beta-D-glucosamine 1,4'-bisphosphate + CMP-3-deoxy-D-manno-octulosonate <=> 3-Deoxy-D-manno-octulosonyl-lipid IV(A) + CMP (R04658, EC 2.4.99.12). Catalysed by 3-deoxy-D-manno-octulosonic-acid transferase: waaA (M9408_01435).
8) 3-Deoxy-D-manno-octulosonyl-lipid IV(A) <=> KDO2-lipid IVA. 3-Deoxy-D-manno-octulosonyl-lipid IV(A) + CMP-3-deoxy-D-manno-octulosonate <=> KDO2-lipid IVA + CMP (R05074, EC 2.4.99.13). Catalysed by 3-deoxy-D-manno-octulosonic-acid transferase: waaA.
9) KDO2-lipid IVA <=> Lauroyl-KDO2-lipid IV(A). Dodecanoyl-[acyl-carrier protein] + KDO2-lipid IVA <=> Lauroyl-KDO2-lipid IV(A) + Acyl-carrier protein (R05146, EC 2.3.1.241). Catalysed by Kdo2-lipid IVA lauroyltransferase/acyltransferase: lpxL (M9408_00390).
10) Lauroyl-KDO2-lipid IV(A) <=> KDO2-lipid A. Reaction R05075. No gene is listed for this step.

Reaction sequence 25 (genes listed for only part of it):
1) alpha-D-Glucose <=> alpha-D-Glucose 6-phosphate. Reaction R01786 or R02189 or R09085. No gene is listed for this step.
2) alpha-D-Glucose 6-phosphate <=> D-Fructose 6-phosphate. Reaction R13199 (pgi), as in step 9 of reaction sequence 22.
3) D-Fructose 6-phosphate <=> D-Fructose 1,6-bisphosphate. ATP + D-Fructose 6-phosphate <=> ADP + D-Fructose 1,6-bisphosphate (R00756, EC 2.7.1.11). Catalysed by 6-phosphofructokinase 1: pfkA (M9408_01390).
4) D-Fructose 1,6-bisphosphate <=> Glycerone phosphate + D-Glyceraldehyde 3-phosphate (R01068, EC 4.1.2.13). Catalysed by fructose-bisphosphate aldolase, class II: fbaA (M9408_02875).
5) Glycerone phosphate <=> D-Glyceraldehyde 3-phosphate. Reaction R01015 (tpiA), as in step 1 of reaction sequence 8.
6) D-Glyceraldehyde 3-phosphate <=> 3-Phospho-D-glyceroyl phosphate. Reaction R01061 (gap), as in step 2 of reaction sequence 8.
7) 3-Phospho-D-glyceroyl phosphate <=> 3-Phospho-D-glycerate. Reaction R01512 (M9408_02870), as in step 3 of reaction sequence 8.
8) 3-Phospho-D-glycerate <=> 2-Phospho-D-glycerate. Reaction R01518 (gpmA), as in step 4 of reaction sequence 8.
9) 2-Phospho-D-glycerate <=> Phosphoenolpyruvate. Reaction R00658 (eno), as in step 5 of reaction sequence 8.
10) Phosphoenolpyruvate <=> Pyruvate. Reaction R00200 (pyk), as in step 6 of reaction sequence 8.

Reaction sequence 26 (genes listed for only part of it):
1) L-Aspartate <=> 4-Phospho-L-aspartate. Reaction R00480 (thrA), as in step 1 of reaction sequence 4.
2) 4-Phospho-L-aspartate <=> L-Aspartate 4-semialdehyde. Reaction R02291 (asd), as in step 2 of reaction sequence 4.
3) L-Aspartate 4-semialdehyde <=> (2S,4S)-4-Hydroxy-2,3,4,5-tetrahydrodipicolinate. L-Aspartate 4-semialdehyde + Pyruvate <=> (2S,4S)-4-Hydroxy-2,3,4,5-tetrahydrodipicolinate + H2O (R10147, EC 4.3.3.7). Catalysed by 4-hydroxy-tetrahydrodipicolinate synthase: dapA (M9408_00945).
4) (2S,4S)-4-Hydroxy-2,3,4,5-tetrahydrodipicolinate <=> 2,3,4,5-Tetrahydrodipicolinate. 2,3,4,5-Tetrahydrodipicolinate + NAD+ + H2O <=> (2S,4S)-4-Hydroxy-2,3,4,5-tetrahydrodipicolinate + NADH + H+ (R04198, EC 1.17.1.8). Catalysed by 4-hydroxy-tetrahydrodipicolinate reductase: dapB (M9408_02185). Alternatively: 2,3,4,5-Tetrahydrodipicolinate + NADP+ + H2O <=> (2S,4S)-4-Hydroxy-2,3,4,5-tetrahydrodipicolinate + NADPH + H+ (R04199, EC 1.17.1.8). Catalysed by 4-hydroxy-tetrahydrodipicolinate reductase: dapB.
5) 2,3,4,5-Tetrahydrodipicolinate <=> N-Succinyl-2-L-amino-6-oxoheptanedioate. Succinyl-CoA + 2,3,4,5-Tetrahydrodipicolinate + H2O <=> CoA + N-Succinyl-2-L-amino-6-oxoheptanedioate (R04365, EC 2.3.1.117). Catalysed by 2,3,4,5-tetrahydropyridine-2,6-dicarboxylate N-succinyltransferase: dapD (M9408_02955).
6) N-Succinyl-2-L-amino-6-oxoheptanedioate <=> N-Succinyl-LL-2,6-diaminoheptanedioate. Reaction R04475. No gene is listed for this step.
7) N-Succinyl-LL-2,6-diaminoheptanedioate <=> LL-2,6-Diaminoheptanedioate. N-Succinyl-LL-2,6-diaminoheptanedioate + H2O <=> Succinate + LL-2,6-Diaminoheptanedioate (R02734, EC 3.5.1.18). Catalysed by succinyl-diaminopimelate desuccinylase: dapE (M9408_00935).
8) LL-2,6-Diaminoheptanedioate <=> meso-2,6-Diaminoheptanedioate (R02735, EC 5.1.1.7). Catalysed by diaminopimelate epimerase: dapF (M9408_01270).
9) meso-2,6-Diaminoheptanedioate <=> L-Lysine. meso-2,6-Diaminoheptanedioate <=> L-Lysine + CO2 (R00451, EC 4.1.1.20). Catalysed by diaminopimelate decarboxylase: lysA (M9408_02925).

Reaction sequence 27 (genes listed for only part of it):
1) D-Glyceraldehyde 3-phosphate + Pyruvate <=> 1-Deoxy-D-xylulose 5-phosphate. Pyruvate + D-Glyceraldehyde 3-phosphate <=> 1-Deoxy-D-xylulose 5-phosphate + CO2 (R05636, EC 2.2.1.7). Catalysed by 1-deoxy-D-xylulose-5-phosphate synthase: dxs (M9408_02785).
2) 1-Deoxy-D-xylulose 5-phosphate <=> 2-C-Methyl-D-erythritol 4-phosphate. 2-C-Methyl-D-erythritol 4-phosphate + NADP+ <=> 1-Deoxy-D-xylulose 5-phosphate + NADPH + H+ (R05688, EC 1.1.1.267). Catalysed by 1-deoxy-D-xylulose-5-phosphate reductoisomerase: ispC (M9408_02985).
3) 2-C-Methyl-D-erythritol 4-phosphate <=> 4-(Cytidine 5'-diphospho)-2-C-methyl-D-erythritol. 2-C-Methyl-D-erythritol 4-phosphate + CTP <=> 4-(Cytidine 5'-diphospho)-2-C-methyl-D-erythritol + Diphosphate (R05633, EC 2.7.7.60). Catalysed by 2-C-methyl-D-erythritol 4-phosphate cytidylyltransferase: ispD (M9408_02420).
4) 4-(Cytidine 5'-diphospho)-2-C-methyl-D-erythritol <=> 2-Phospho-4-(cytidine 5'-diphospho)-2-C-methyl-D-erythritol. 4-(Cytidine 5'-diphospho)-2-C-methyl-D-erythritol + ATP <=> 2-Phospho-4-(cytidine 5'-diphospho)-2-C-methyl-D-erythritol + ADP (R05634, EC 2.7.1.148). Catalysed by 4-diphosphocytidyl-2-C-methyl-D-erythritol kinase: ispE (M9408_00060).
5) 2-Phospho-4-(cytidine 5'-diphospho)-2-C-methyl-D-erythritol <=> 2-C-Methyl-D-erythritol 2,4-cyclodiphosphate. 2-Phospho-4-(cytidine 5'-diphospho)-2-C-methyl-D-erythritol <=> 2-C-Methyl-D-erythritol 2,4-cyclodiphosphate + CMP (R05637, EC 4.6.1.12). Catalysed by 2-C-methyl-D-erythritol 2,4-cyclodiphosphate synthase: ispF (M9408_02425).
6) 2-C-Methyl-D-erythritol 2,4-cyclodiphosphate <=> 1-Hydroxy-2-methyl-2-butenyl 4-diphosphate. 2-C-Methyl-D-erythritol 2,4-cyclodiphosphate + 2 Reduced ferredoxin <=> 1-Hydroxy-2-methyl-2-butenyl 4-diphosphate + H2O + 2 Oxidized ferredoxin (R08689, EC 1.17.7.1). Catalysed by (E)-4-hydroxy-3-methylbut-2-enyl-diphosphate synthase: ispG (M9408_01025). Alternatively: 1-Hydroxy-2-methyl-2-butenyl 4-diphosphate + H2O + Oxidized flavodoxin <=> 2-C-Methyl-D-erythritol 2,4-cyclodiphosphate + Reduced flavodoxin (R10859, EC 1.17.7.3). Catalysed by (E)-4-hydroxy-3-methylbut-2-enyl-diphosphate synthase: ispG.
7) 1-Hydroxy-2-methyl-2-butenyl 4-diphosphate <=> Isopentenyl diphosphate. 1-Hydroxy-2-methyl-2-butenyl 4-diphosphate + 2 Reduced ferredoxin + 2 H+ <=> Isopentenyl diphosphate + 2 Oxidized ferredoxin + H2O (R05884, EC 1.17.7.4). Catalysed by 4-hydroxy-3-methylbut-2-en-1-yl diphosphate reductase: ispH (M9408_02180).
8) Isopentenyl diphosphate <=> Dimethylallyl diphosphate. Reaction R01123. No gene is listed for this step.

Reaction sequence 28 (genes listed for only part of it):
1) Malonyl-[acyl-carrier protein] <=> Malonyl-[acp] methyl ester. Reaction R09543. No gene is listed for this step.
2) Malonyl-[acp] methyl ester <=> 3-Ketoglutaryl-[acp] methyl ester. Malonyl-[acp] methyl ester + Malonyl-[acyl-carrier protein] <=> 3-Ketoglutaryl-[acp] methyl ester + CO2 + Acyl-carrier protein (R10115, EC 2.3.1.41). Catalysed by 3-oxoacyl-[acyl-carrier-protein] synthase I: fabB.

Name of this pathway: Metabolic pathways - Candidatus Blochmannia vicinus (nom. nud.)
KEGG pathway bvx01100
